iJL197 (jclachance/iJL208), a genome-scale metabolic model of an organism or community that the file does not name: subsystems with one or two reactions

Biomass and maintenance functions
1. ATP maintenance requirement (ATPM), EC 3.6.1.15, 3.6.1.3, 3.6.1.5
   ATP + H2O → ADP + H+ + Phosphate  (cytosol)
2. Biomass objective function (BIOMASS)
   0.0004 10-Formyltetrahydrofolate [cytosol] + 0.0141109 1,2-Diacyl-sn-glycerol [cytosol] + 0.001 5-Formyltetrahydrofolate [cytosol] + 0.3199 Capsular polysaccharide M. florum [extracellular space] + 0.342076 L-Alanyl-tRNA(Ala) [cytosol] + 2.228e-12 S-Adenosyl-L-methionine [cytosol] + 0.0815901 L-Arginyl-tRNA(Arg) [cytosol] + 0.001 L-ascorbate-6-phosphate [cytosol] + 0.339866 L-Asparaginyl-tRNA(Asn) [cytosol] + 0.205108 L-Aspartyl-tRNA(Asp) [cytosol] + 0.160537 ATP [cytosol] + 0.0032 Calcium [cytosol] + 0.004737 Chloride [cytosol] + 0.001 Cardiolipin [cytosol] + 0.000576 CoA [cytosol] + 0.003158 Co2+ [cytosol] + 0.000120796 N-acylsphingosine/Ceramide [cytosol] + 0.117192 CTP [cytosol] + 0.0394483 L-Cysteinyl-tRNA(Cys) [cytosol] + 0.0626996 dATP [cytosol] + 0.0246069 dCTP [cytosol] + 0.0224071 dGTP [cytosol] + 0.0641777 dTTP [cytosol] + FAD [cytosol] + 0.0034 Fe3+ [cytosol] + 2.228e-12 N-Formylmethionyl-tRNA [cytosol] + 0.118348 L-Glutaminyl-tRNA(Gln) [cytosol] + 0.26136 L-Glutamyl-tRNA(Glu) [cytosol] + 0.414111 Glycyl-tRNA(Gly) [cytosol] + 0.150266 GTP [cytosol] + 0.0453561 L-Histidyl-tRNA(His) [cytosol] + 0.520291 L-Isoleucyl-tRNA(Ile) [cytosol] + 0.7063 potassium [cytosol] + 0.451932 L-Leucyl-tRNA(Leu) [cytosol] + 0.001 lipoate (protein bound) [cytosol] + 4.15326e-05 LysoPhosphatidylinositol 3,4,5-triphosphate [cytosol] + 0.399367 L-Lysine-tRNA (Lys) [cytosol] + 0.100479 L-Methionyl-tRNA (Met) [cytosol] + 0.1017 magnesium [cytosol] + 0.000223 5,10-Methylenetetrahydrofolate [cytosol] + 0.003158 Mn2+ [cytosol] + 0.003158 Molybdate [cytosol] + 0.001 Sodium [cytosol] + 0.0009 NAD+ [cytosol] + 0.0162 NADP+ [cytosol] + 0.003158 Nickel [cytosol] + 0.001 Ornithine [cytosol] + 5.09027e-05 1,2-dioctadecanoyl-sn-glycerol 3-phosphate/Phosphatidic acid [cytosol] + 0.000302875 Phosphatidylinositol 3,4,5-triphosphate [cytosol] + 6.97993e-05 1-Phosphatidyl-D-myo-inositol [cytosol] + 0.001 Pantetheine 4'-phosphate [cytosol] + 0.00395416 Phosphatidylcholine [cytosol] + 0.00172846 Phosphatidylglycerol [cytosol] + 0.230462 L-Phenylalanyl-tRNA(Phe) [cytosol] + 0.124751 L-Prolyl-tRNA(Pro) [cytosol] + 0.035 Putrescine [cytosol] + 0.000223 Riboflavin [cytosol] + 0.001 Sulfur [cytosol] + 0.376359 L-Seryl-tRNA(Ser) [cytosol] + 0.00686844 Sphingomyelin betaine [cytosol] + 0.007 Spermidine [cytosol] + 0.000223 5,6,7,8-Tetrahydrofolate [cytosol] + 0.000223 Thiamine diphosphate [cytosol] + 0.25926 L-Threonyl-tRNA(Thr) [cytosol] + 0.0393932 L-Tryptophanyl-tRNA(Trp) [cytosol] + 0.138592 L-Tyrosyl-tRNA(Tyr) [cytosol] + 0.135523 UTP [cytosol] + 0.305255 L-Valyl-tRNA(Val) [cytosol] + 0.003158 Zinc [cytosol] → 0.118348 L-Glutamyl-tRNA(Gln) [cytosol] + 0.342076 tRNA(Ala) [cytosol] + 0.0815901 tRNA(Arg) [cytosol] + 0.339866 tRNA(Asn) [cytosol] + 0.205108 tRNA(Asp) [cytosol] + 0.0394483 tRNA(Cys) [cytosol] + 0.26136 tRNA (Glu) [cytosol] + 0.414111 tRNA(Gly) [cytosol] + 0.0453561 tRNA(His) [cytosol] + 0.520291 tRNA(Ile) [cytosol] + 0.451932 tRNA(Leu) [cytosol] + 0.399367 tRNA(Lys) [cytosol] + 0.100479 tRNA(Met) [cytosol] + 0.230462 tRNA(Phe) [cytosol] + 0.124751 tRNA(Pro) [cytosol] + 0.376359 tRNA(Ser) [cytosol] + 0.25926 tRNA(Thr) [cytosol] + 0.0393932 tRNA(Trp) [cytosol] + 0.138592 tRNA(Tyr) [cytosol] + 0.305255 tRNA(Val) [cytosol]

Energy Metabolism
1. ATP synthase (four protons for one ATP) (ATPS4r), EC 3.6.3.14
   ADP [cytosol] + 4 H+ [extracellular space] + Phosphate [cytosol] ⇌ ATP [cytosol] + H2O [cytosol] + 3 H+ [cytosol]
   Genes: atpA [Mfl113] and atpG [Mfl114] and Mfl115 and Mfl116 and atpF [Mfl111] and atpE [Mfl110] and atpB [Mfl109] and atpH [Mfl112]

Sulfur Metabolism
1. Cysteine desulfurase (CYSDSF)
   L-Cysteine ⇌ L-Alanine + Sulfur  (cytosol)
   Genes: Mfl248

Anaplerotic Reactions
1. inorganic diphosphatase (PPA), EC 3.6.1.1
   H2O + Diphosphate → H+ + 2 Phosphate  (cytosol)
   Genes: ppa [Mfl544]